One subsystem of 1262691.0 (lanl/friendlyNets), a genome-scale metabolic model of Akkermansia sp. CAG:344: 9 reactions and 7 genes.
The model file names no subsystems; reactions are grouped by the subsystem or pathway that their identifiers have in BiGG, VMH, KEGG or MetaCyc, so a group may be only a fragment of its pathway.

- NADP + 5-Methyltetrahydrofolate ⇌ NADPH + 5-10-Methylenetetrahydrofolate + H+ in the cytosol. 5-methyltetrahydrofolate:NADP+ oxidoreductase (EC 1.5.1.20), encoded by CDD97694.1.
- NADP + 5-10-Methylenetetrahydrofolate ⇌ 5-10-Methenyltetrahydrofolate + NADPH in the cytosol. 5,10-methylenetetrahydrofolate:NADP+ oxidoreductase (EC 1.5.1.5), encoded by CDD97084.1.
- H2O + 5-10-Methenyltetrahydrofolate ⇌ H+ + 10-Formyltetrahydrofolate in the cytosol. 5,10-Methenyltetrahydrofolate 5-hydrolase(decyclizing) (EC 3.5.4.9), encoded by CDD97084.1.
- N-Formyl-GAR + 2 H+ + Tetrahydrofolate ⇌ GAR + H2O + 5-10-Methenyltetrahydrofolate in the cytosol. rxn03005 (EC 2.1.2.2), encoded by CDD95810.1.
- H2O + 5-10-Methenyltetrahydrofolate ⇌ H+ + 5-Formyltetrahydrofolate in the cytosol. S-Aminomethyldihydrolipoylprotein:(6S)-tetrahydrofolate aminomethyltransferase (ammonia-forming) (EC 2.1.2.10), encoded by CDD97068.1.
- 5-Formyltetrahydrofolate + ATP → ADP + Phosphate + 5-10-Methenyltetrahydrofolate in the cytosol. 5-Formyltetrahydrofolate cyclo-ligase (ADP-forming) (EC 6.3.3.2), encoded by CDD95214.1.
- ATP + Formate + Tetrahydrofolate → ADP + Phosphate + 10-Formyltetrahydrofolate in the cytosol. Formate:tetrahydrofolate ligase (ADP-forming) (EC 6.3.4.3), encoded by CDD95766.1.
- NADP + Tetrahydrofolate ⇌ NADPH + H+ + Dihydrofolate in the cytosol. 5,6,7,8-Tetrahydrofolate:NADP+ oxidoreductase (EC 1.5.1.3), encoded by CDD95028.1.
- Dihydrofolate + NADP ⇌ Folate + NADPH + H+ in the cytosol. Dihydrofolate:NADP+ oxidoreductase (EC 1.5.1.3), encoded by CDD95028.1.

Genes: CDD97694.1, CDD97084.1, CDD95214.1, CDD95766.1, CDD95810.1, CDD97068.1, CDD95028.1

Subsystem: One carbon pool by folate